Cardiolipin Biosynthesis CL(i-12:0/a-13:0/i-14:0/18:2(9Z,11Z))[rac] (SMP0542161)

Organism: Bos taurus
Category: Metabolite Pathway / Metabolic
Propagated by homology from SMP0357025

Description:
Cardiolipin (CL) is an important component of the inner mitochondrial membrane where it constitutes about 20% of the total lipid composition. It is essential for the optimal function of numerous enzymes that are involved in mitochondrial energy metabolism (Wikipedia). Cardiolipin biosynthesis occurs mainly in the mitochondria, but there also exists an alternative synthesis route for CDP-diacylglycerol that takes place in the endoplasmic reticulum. This second route may supplement this pathway. All membrane-localized enzymes are coloured dark green in the image. First, dihydroxyacetone phosphate (or glycerone phosphate) from glycolysis is used by the cytosolic enzyme glycerol-3-phosphate dehydrogenase [NAD(+)] to synthesize sn-glycerol 3-phosphate. Second, the mitochondrial outer membrane enzyme glycerol-3-phosphate acyltransferase esterifies an acyl-group to the sn-1 position of sn-glycerol 3-phosphate to form 1-acyl-sn-glycerol 3-phosphate (lysophosphatidic acid or LPA). Third, the enzyme 1-acyl-sn-glycerol-3-phosphate acyltransferase converts LPA into phosphatidic acid (PA or 1,2-diacyl-sn-glycerol 3-phosphate) by esterifying an acyl-group to the sn-2 position of the glycerol backbone. PA is then transferred to the inner mitochondrial membrane to continue cardiolipin synthesis. Fourth, magnesium-dependent phosphatidate cytidylyltransferase catalyzes the conversion of PA into CDP-diacylglycerol. Fifth, CDP-diacylglycerol--glycerol-3-phosphate 3-phosphatidyltransferase synthesizes phosphatidylglycerophosphate (PGP). Sixth, phosphatidylglycerophosphatase and protein-tyrosine phosphatase dephosphorylates PGP to form phosphatidylglycerol (PG). Last, cardiolipin synthase catalyzes the synthesis of cardiolipin by transferring a phosphatidyl group from a second CDP-diacylglycerol to PG. It requires a divalent metal cation cofactor.

Reactions among these elements:
1. Dihydroxyacetone phosphate + NADH => Glycerol 3-phosphate + NAD; catalyst: Glycerol-3-phosphate dehydrogenase [NAD(+)], cytoplasmic (GPD1)
2. Isododecanoyl-CoA + Glycerol 3-phosphate => Coenzyme A + LysoPA(i-12:0/0:0); catalyst: Glycerol-3-phosphate acyltransferase
3. LysoPA(i-12:0/0:0) + Anteisotridecanoyl-CoA => PA(i-12:0/a-13:0) + Coenzyme A; catalyst: 1-Acyl-sn-glycerol-3-phosphate acyltransferase epsilon
4. Cytidine triphosphate + PA(i-12:0/a-13:0) => Pyrophosphate + CDP-DG(i-12:0/a-13:0); catalyst: Phosphatidate cytidylyltransferase 2
5. CDP-DG(i-12:0/a-13:0) + Glycerol 3-phosphate => PGP(i-12:0/a-13:0) + Cytidine monophosphate; catalyst: CDP-diacylglycerol--glycerol-3-phosphate 3-phosphatidyltransferase, mitochondrial

Proteins:
Glycerol-3-phosphate dehydrogenase [NAD(+)], cytoplasmic (GPD1, Q5EA88); Glycerol-3-phosphate dehydrogenase [NAD(+)], cytoplasmic (GPD1, Q2HJE6); Phosphatidate cytidylyltransferase 2 (CDS2, A0JNC1); CDP-diacylglycerol--glycerol-3-phosphate 3-phosphatidyltransferase, mitochondrial (PGS1, Q2KJ28); Glycerol-3-phosphate acyltransferase; 1-Acyl-sn-glycerol-3-phosphate acyltransferase epsilon; Phosphatidylglycerophosphatase and protein-tyrosine phosphatase 1; Cardiolipin synthase

Genes in the diagram:
GPAM, AGPAT4, PTPMT1, CRLS1

Metabolites:
Anteisotridecanoyl-CoA; CDP-DG(i-12:0/a-13:0); CDP-DG(i-14:0/18:2(9Z,11Z)); Coenzyme A; Cytidine monophosphate; Cytidine triphosphate; Dihydroxyacetone phosphate; Glycerol 3-phosphate; Hydrogen Ion; Isododecanoyl-CoA; LysoPA(i-12:0/0:0); NAD; NADH; PA(i-12:0/a-13:0); PG(16:0/16:0); PGP(i-12:0/a-13:0); Phosphate; Pyrophosphate; Water

References:
PMID 16305752, PMID 16276094, PMID 19393038